Porphyrin and chlorophyll metabolism in Dakarella massiliensis (metagenomic species pangenome msp_0474)
Subsystem of Gut microbiome atlas model msp_0474, a genome-scale metabolic model of Dakarella massiliensis (metagenomic species pangenome msp_0474). It holds 19 reactions.
The model file names no subsystems; reactions are grouped by the subsystem or pathway that their identifiers have in BiGG, VMH, KEGG or MetaCyc, so a group may be only a fragment of its pathway.

1. 5-Aminolevulinate hydro-lyase(adding 5-aminolevulinate and, EC 4.2.1.24
   2 5-Aminolevulinate → 2 H2O + H+ + Porphobilinogen  (cytosol)

2. Porphobilinogen ammonia-lyase (polymerizing), EC 2.5.1.61, 4.3.1.8
   H2O + 4 Porphobilinogen → 4 NH3 + Hydroxymethylbilane  (cytosol)

3. Hydroxymethylbilane hydro-lyase(cyclizing), EC 4.2.1.75
   Hydroxymethylbilane ⇌ H2O + UroporphyrinogenIII  (cytosol)

4. S-Adenosyl-L-methionine:uroporphyrin-III C-methyltransferase, EC 2.1.1.107
   2 S-Adenosyl-L-methionine + UroporphyrinogenIII ⇌ 2 S-Adenosyl-homocysteine + 2 H+ + Precorrin 2  (cytosol)

5. S-Adenosyl-L-methionine:precorrin-3B C17-methyltransferase, EC 2.1.1.131
   S-Adenosyl-L-methionine + Precorrin 3B ⇌ S-Adenosyl-homocysteine + 2 H+ + Precorrin 4  (cytosol)

6. S-adenosyl-L-methionine:precorrin-4 C11 methyltransferase, EC 2.1.1.133
   S-Adenosyl-L-methionine + Precorrin 4 ⇌ S-Adenosyl-homocysteine + H+ + Precorrin 5  (cytosol)

7. precorrin-3B C17-methyltransferase, EC 2.1.1.131
   S-Adenosyl-L-methionine + Cobalt-precorrin 3 ⇌ S-Adenosyl-homocysteine + H+ + Cobalt-precorrin 4  (cytosol)

8. cobalt-precorrin-4 methyltransferase, EC 2.1.1.133
   S-Adenosyl-L-methionine + Cobalt-precorrin 4 ⇌ S-Adenosyl-homocysteine + Cobalt-precorrin 5  (cytosol)

9. Uroporphyrinogen-III carboxy-lyase, EC 4.1.1.37
   4 H+ + UroporphyrinogenIII ⇌ 4 CO2 + CoproporphyrinogenIII  (cytosol)

10. coproporphyrinogen-III:S-adenosyl-L-methionine, EC 1.3.99.22
   2 S-Adenosyl-L-methionine + CoproporphyrinogenIII ⇌ 2 CO2 + 2 L-Methionine + ProtoporphyrinogenIX + 2 5'-Deoxyadenosine  (cytosol)

11. Protoporphyrin ferro-lyase, EC 4.99.1.1
   Protoporphyrin + Fe2+ → Heme + 2 H+  (cytosol)

12. (S)-4-Amino-5-oxopentanoate 4,5-aminomutase, EC 5.4.3.8
   5-Aminolevulinate ⇌ L-Glutamate1-semialdehyde  (cytosol)

13. L-glutamate-semialdehyde: NADP+, EC 1.2.1.70
   NADPH + H+ + L-Glutamyl-tRNA-Glu ⇌ NADP + L-Glutamate1-semialdehyde + tRNA-Glu  (cytosol)

14. L-Glutamate:tRNA(Glu) ligase (AMP-forming), EC 6.1.1.17, 6.1.1.24
   ATP + L-Glutamate + H+ + tRNA-Glu → PPi + AMP + L-Glutamyl-tRNA-Glu  (cytosol)

15. Nicotinate-nucleotide:dimethylbenzimidazole, EC 2.4.2.21
   Nicotinate ribonucleotide + Dimethylbenzimidazole ⇌ H+ + Niacin + alpha-Ribazole 5'-phosphate  (cytosol)

16. alpha-ribazole 5-phosphate phosphatase, EC 3.1.3.73
   H2O + alpha-Ribazole 5'-phosphate → Phosphate + H+ + alpha-Ribazole  (cytosol)

17. Uroporphyrinogen I carboxy-lyase, EC 4.1.1.37
   4 H+ + UroporphyrinogenI ⇌ 4 CO2 + CoproporphyrinogenI  (cytosol)

18. adenosylcobyric acid synthase (glutamine-hydrolysing), EC 6.3.5.10
   4 H2O + 4 ATP + 4 L-Glutamine + Adenosyl cobyrinate diamide ⇌ 4 ADP + 4 Phosphate + 4 L-Glutamate + 4 H+ + Adenosylcobyric acid  (cytosol)

19. cob(I)alamin adenosyltransferase, EC 2.5.1.17
   ATP + Cbl ⇌ Calomide + Triphosphate  (cytosol)